Histidine metabolism in Streptococcus mutans M2A
Subsystem of AGORA2 Streptococcus mutans M2A, a genome-scale metabolic model of Streptococcus mutans M2A, version 2.01. It holds 15 reactions and 24 genes.

- ATP + 5-Phospho-alpha-D-ribose 1-diphosphate -> Diphosphate + 1-(5-Phosphoribosyl)-ATP in the cytosol. ATP phosphoribosyltransferase (EC 2.4.2.17), encoded by (SMU74_RS04230 or hisG [WP_002267268.1]) or (unknown gene and (WP_002270029.1 or SMU74_RS04235)).
- H2O + 1-(5-Phosphoribosyl)-ATP -> H+ + Diphosphate + 1-(5-Phosphoribosyl)-AMP in the cytosol. phosphoribosyl-ATP pyrophosphatase (EC 3.6.1.31), encoded by (SMU74_RS04185 and (hisI [WP_002267427.1] or SMU74_RS04190)) or hisE [WP_002263183.1].
- H2O + 1-(5-Phosphoribosyl)-AMP -> 1-(5-Phosphoribosyl)-5-[(5-phosphoribosylamino)methylideneamino]imidazole-4-carboxamide in the cytosol. phosphoribosyl-AMP cyclohydrolase (EC 3.5.4.19), encoded by SMU74_RS04185 and (SMU74_RS04190 or hisI [WP_002267427.1]).
- 1-(5-Phosphoribosyl)-5-[(5-phosphoribosylamino)methylideneamino]imidazole-4-carboxamide <-> 5-[(5-phospho-1-deoxyribulos-1-ylamino)methylideneamino]-1-(5-phosphoribosyl)imidazole-4-carboxamide in the cytosol. 1-(5-phosphoribosyl)-5-[(5-phosphoribosylamino)methylideneamino)imidazole-4-carboxamide isomerase (EC 5.3.1.16), encoded by SMU74_RS04200 or WP_002288570.1.
- L-glutamine + 5-[(5-phospho-1-deoxyribulos-1-ylamino)methylideneamino]-1-(5-phosphoribosyl)imidazole-4-carboxamide -> 5-Amino-1-(5-Phospho-D-ribosyl)imidazole-4-carboxamide + D-erythro-1-(Imidazol-4-yl)glycerol 3-phosphate + L-glutamate + H+ in the cytosol. Imidazole-glycerol-3-phosphate synthase (EC 2.4.2.-), encoded by (hisF [WP_002270035.1] or SMU74_RS04195) and SMU74_RS04205.
- D-erythro-1-(Imidazol-4-yl)glycerol 3-phosphate -> H2O + 3-(Imidazol-4-yl)-2-oxopropyl phosphate in the cytosol. imidazoleglycerol-phosphate dehydratase (EC 4.2.1.19), encoded by WP_002279749.1 or SMU74_RS04215.
- 2-Oxoglutarate + L-Histidinol phosphate <-> L-glutamate + 3-(Imidazol-4-yl)-2-oxopropyl phosphate in the cytosol. Histidinol-phosphate aminotransferase (EC 2.6.1.9), encoded by SMU74_RS04240 and unknown gene.
- N-Formimidoyl-L-glutamate + H2O + H+ -> Formamide + L-glutamate in the cytosol. formimidoylglutamase (EC 3.5.3.8), encoded by SMU74_RS00800.
- H2O + L-Histidinol phosphate -> L-Histidinol + phosphate in the cytosol. histidinol-phosphatase (EC 3.1.3.15), encoded by SMU74_RS05240.
- H2O + L-Histidinol + 2 NAD+ -> 3 H+ + L-histidine + 2 NADH in the cytosol. histidinol dehydrogenase (EC 1.1.1.23), encoded by WP_002288568.1 or SMU74_RS04225.
- H+ + L-histidine -> CO2 + Histamine in the cytosol. Histidine Decarboxylase (EC 4.1.1.22, 4.1.1.28), encoded by SMU74_RS07400 or WP_002269225.1.
- L-Histidinol + NAD+ <-> H+ + L-Histidinal + NADH in the cytosol. L-histidinol:NAD+ oxidoreductase, encoded by (WP_002288568.1 or SMU74_RS04225) or (WP_002288568.1 or SMU74_RS04225).
- H2O + L-Histidinal + NAD+ -> 2 H+ + L-histidine + NADH in the cytosol. L-histidinal:NAD+ oxidoreductase, encoded by (WP_002288568.1 or SMU74_RS04225) or (WP_002288568.1 or SMU74_RS04225).
- H2O + Indole-3-acetamide -> indole-3-acetate + Ammonium in the cytosol. iad[c] amidohydrolase (EC 3.5.1.4), encoded by SMU74_RS07205.
- H2O + N-Formyl-L-aspartate <-> L-aspartate + Formate in the cytosol. N-Formyl-L-aspartate amidohydrolase, encoded by SMU74_RS06860.

Genes: SMU74_RS04230, hisG, WP_002270029.1, SMU74_RS04235, SMU74_RS00800, SMU74_RS07400, WP_002269225.1, WP_002288568.1, SMU74_RS04225, SMU74_RS05240, SMU74_RS04240, hisF, SMU74_RS04195, SMU74_RS04205, WP_002279749.1, SMU74_RS04215, SMU74_RS07205, SMU74_RS06860, SMU74_RS04185, SMU74_RS04190, hisI, hisE, SMU74_RS04200, WP_002288570.1